One subsystem of EMBL GEMs Corynebacterium mastitidis DSM 44356, a genome-scale metabolic model of Corynebacterium mastitidis DSM 44356: 90 reactions and 80 genes.
The model file names no subsystems; reactions are grouped by the subsystem or pathway that their identifiers have in BiGG, VMH, KEGG or MetaCyc, so a group may be only a fragment of its pathway.

1. 4-aminobenzoate synthase, EC 4.1.3.38
   4-amino-4-deoxychorismate → 4-Aminobenzoate + H+ + Pyruvate  (cytosol)
   Genes: B140_RS0103910 or WP_018118817.1

2. Dihydropteroate synthase, EC 2.5.1.15
   4-Aminobenzoate + 6-hydroxymethyl-dihydropterin pyrophosphate → Dihydropteroate + Diphosphate  (cytosol)
   Genes: folP or WP_018118733.1

3. Dihydrofolate synthase, EC 6.3.2.17
   ATP + Dihydropteroate + L-Glutamate → ADP + 7,8-Dihydrofolate + H+ + Phosphate  (cytosol)
   Genes: folC

4. Dihydrofolate reductase, EC 1.5.1.3
   7,8-Dihydrofolate + H+ + NADPH ⇌ NADP+ + 5,6,7,8-Tetrahydrofolate  (cytosol)
   Genes: B140_RS0109605

5. 1-deoxy-D-xylulose 5-phosphate synthase, EC 2.2.1.7
   Glyceraldehyde 3-phosphate + H+ + Pyruvate → CO2 + 1-deoxy-D-xylulose 5-phosphate  (cytosol)
   Genes: dxs

6. 1-deoxy-D-xylulose reductoisomerase, EC 1.1.1.267
   1-deoxy-D-xylulose 5-phosphate + H+ + NADPH → 2-C-methyl-D-erythritol 4-phosphate + NADP+  (cytosol)
   Genes: dxr

7. 2-C-methyl-D-erythritol 4-phosphate cytidylyltransferase, EC 2.7.7.60
   2-C-methyl-D-erythritol 4-phosphate + CTP + H+ → 4-(cytidine 5'-diphospho)-2-C-methyl-D-erythritol + Diphosphate  (cytosol)
   Genes: ispD

8. 4-(cytidine 5'-diphospho)-2-C-methyl-D-erythritol kinase, EC 2.7.1.148
   4-(cytidine 5'-diphospho)-2-C-methyl-D-erythritol + ATP → 2-phospho-4-(cytidine 5'-diphospho)-2-C-methyl-D-erythritol + ADP + H+  (cytosol)
   Genes: B140_RS0109315

9. 2-C-methyl-D-erythritol 2,4-cyclodiphosphate synthase, EC 4.6.1.12
   2-phospho-4-(cytidine 5'-diphospho)-2-C-methyl-D-erythritol → 2-C-methyl-D-erythritol 2,4-cyclodiphosphate + CMP  (cytosol)
   Genes: ispF

10. 2C-methyl-D-erythritol 2,4 cyclodiphosphate dehydratase
   2-C-methyl-D-erythritol 2,4-cyclodiphosphate + NADH → 1-hydroxy-2-methyl-2-(E)-butenyl 4-diphosphate + H2O + NAD+  (cytosol)
   Genes: WP_026165823.1

11. 1-hydroxy-2-methyl-2-(E)-butenyl 4-diphosphate reductase (dmpp), EC 1.17.1.2
   H+ + 1-hydroxy-2-methyl-2-(E)-butenyl 4-diphosphate + NADH → Dimethylallyl diphosphate + H2O + NAD+  (cytosol)
   Genes: rpsA or WP_040426367.1

12. Dimethylallyltranstransferase, EC 2.5.1.1
   Dimethylallyl diphosphate + Isopentenyl diphosphate → Geranyl diphosphate + Diphosphate  (cytosol)
   Genes: B140_RS0101235

13. Geranyltranstransferase, EC 2.5.1.10
   Geranyl diphosphate + Isopentenyl diphosphate → Farnesyl diphosphate + Diphosphate  (cytosol)
   Genes: B140_RS0101235 or B140_RS0108915

14. Octaprenyl pyrophosphate synthase, EC 2.5.1.90
   Farnesyl diphosphate + 5 Isopentenyl diphosphate → All-trans-Octaprenyl diphosphate + 5 Diphosphate  (cytosol)
   Genes: B140_RS0101235

15. 1,4-dihydroxy-2-naphthoate octaprenyltransferase
   1,4-Dihydroxy-2-naphthoate + All-trans-Octaprenyl diphosphate → 2-Demethylmenaquinone 8 + CO2 + H+ + Diphosphate  (cytosol)
   Genes: B140_RS0110195

16. S-adenosylmethione:2-demethylmenaquinone methyltransferase
   2-Demethylmenaquinone 8 + S-Adenosyl-L-methionine → S-Adenosyl-L-homocysteine + H+ + Menaquinone 8  (cytosol)
   Genes: rraA

17. Isopentenyl-diphosphate D-isomerase, EC 5.3.3.2
   Isopentenyl diphosphate ⇌ Dimethylallyl diphosphate  (cytosol)
   Genes: idi

18. 1-hydroxy-2-methyl-2-(E)-butenyl 4-diphosphate reductase (ipdp), EC 1.17.1.2
   H+ + 1-hydroxy-2-methyl-2-(E)-butenyl 4-diphosphate + NADH → H2O + Isopentenyl diphosphate + NAD+  (cytosol)
   Genes: rpsA or WP_040426367.1

19. Thiazole phosphate synthesis
   ATP + L-Cysteine + 1-deoxy-D-xylulose 5-phosphate + L-Tyrosine → 4-Methyl-5-(2-phosphoethyl)-thiazole + L-Alanine + AMP + CO2 + H+ + H2O + Diphosphate + 4-Hydroxy-benzyl alcohol  (cytosol)
   Genes: B140_RS0100670 or thiO

20. Thiamine-phosphate diphosphorylase, EC 2.5.1.3
   2-Methyl-4-amino-5-hydroxymethylpyrimidine diphosphate + 4-Methyl-5-(2-phosphoethyl)-thiazole + H+ → Diphosphate + Thiamin monophosphate  (cytosol)
   Genes: B140_RS0100655

21. Thiamine-phosphate kinase, EC 2.7.4.16
   ATP + Thiamin monophosphate → ADP + Thiamine diphosphate  (cytosol)
   Genes: B140_RS0106800

22. 2-oxoglutarate decarboxylase, EC 4.1.1.71
   2-Oxoglutarate + H+ + Thiamine diphosphate → CO2 + Succinate semialdehyde-thiamin diphosphate anion  (cytosol)
   Genes: menD

23. 2-succinyl-6-hydroxy-2,4-cyclohexadiene 1-carboxylate synthase
   Isochorismate + Succinate semialdehyde-thiamin diphosphate anion → 2-Succinyl-6-hydroxy-2,4-cyclohexadiene-1-carboxylate + Pyruvate + Thiamine diphosphate  (cytosol)
   Genes: menD

24. O-succinylbenzoate-CoA synthase, EC 4.2.1.113
   2-Succinyl-6-hydroxy-2,4-cyclohexadiene-1-carboxylate → H2O + O-Succinylbenzoate  (cytosol)
   Genes: B140_RS0110230

25. O-succinylbenzoate-CoA ligase, EC 6.2.1.26
   ATP + CoA + O-Succinylbenzoate → AMP + Diphosphate + O-Succinylbenzoyl-CoA  (cytosol)
   Genes: B140_RS0102870 or menE

26. Naphthoate synthase, EC 4.1.3.36
   O-Succinylbenzoyl-CoA → CoA + 1,4-Dihydroxy-2-naphthoate  (cytosol)
   Genes: B140_RS0110220

27. Thiamin pyrophosphatase, EC 3.6.1.15
   H2O + Thiamine diphosphate → H+ + Phosphate + Thiamin monophosphate  (cytosol)
   Genes: WP_018118134.1

28. Aspartate 1-decarboxylase, EC 4.1.1.15
   L-Aspartate + H+ → Beta-Alanine + CO2  (cytosol)
   Genes: panD

29. Pantothenate synthase, EC 6.3.2.1
   Beta-Alanine + ATP + (R)-Pantoate → AMP + H+ + (R)-Pantothenate + Diphosphate  (cytosol)
   Genes: panC

30. Pantothenate kinase, EC 2.7.1.33
   ATP + (R)-Pantothenate → D-4'-Phosphopantothenate + ADP + H+  (cytosol)
   Genes: WP_018119012.1

31. Phosphopantothenate-cysteine ligase, EC 6.3.2.5
   D-4'-Phosphopantothenate + CTP + L-Cysteine → N-((R)-4-Phosphopantothenoyl)-L-cysteine + CMP + H+ + Diphosphate  (cytosol)
   Genes: coaBC

32. Phosphopantothenoylcysteine decarboxylase, EC 4.1.1.36
   N-((R)-4-Phosphopantothenoyl)-L-cysteine + H+ → CO2 + Pantetheine 4'-phosphate  (cytosol)
   Genes: coaBC

33. Pantetheine-phosphate adenylyltransferase, EC 2.7.7.3
   ATP + H+ + Pantetheine 4'-phosphate → Dephospho-CoA + Diphosphate  (cytosol)
   Genes: coaD

34. Dephospho-CoA kinase, EC 2.7.1.24
   ATP + Dephospho-CoA → ADP + CoA + H+  (cytosol)
   Genes: coaE

35. Biotin synthase (ala-L producing)
   L-Cysteine + Dethiobiotin → L-Alanine + Biotin + 2 H+  (cytosol)
   Genes: bioB

36. Biotin synthase, EC 2.8.1.6
   Dethiobiotin + 2 Sulfur ⇌ Biotin + Hydrogen sulfide  (cytosol)
   Genes: bioB

37. 3,4-Dihydroxy-2-butanone-4-phosphate synthase, EC 4.1.99.12
   D-Ribulose 5-phosphate → 3,4-dihydroxy-2-butanone 4-phosphate + Formate + H+  (cytosol)
   Genes: WP_083912219.1

38. Riboflavin synthase, EC 2.5.1.78
   4-(1-D-Ribitylamino)-5-aminouracil + 3,4-dihydroxy-2-butanone 4-phosphate → 6,7-Dimethyl-8-(1-D-ribityl)lumazine + 2 H2O + Phosphate  (cytosol)
   Genes: ribH and B140_RS0108025

39. Riboflavin synthase, EC 2.5.1.9
   2 6,7-Dimethyl-8-(1-D-ribityl)lumazine → 4-(1-D-Ribitylamino)-5-aminouracil + Riboflavin  (cytosol)
   Genes: ribH and B140_RS0108025

40. Riboflavin kinase, EC 2.7.1.26
   ATP + Riboflavin → ADP + FMN + H+  (cytosol)
   Genes: B140_RS0100375

41. FMN adenylyltransferase, EC 2.7.7.2
   ATP + FMN + H+ → FAD + Diphosphate  (cytosol)
   Genes: B140_RS0100375

42. FMN reductase, EC 1.5.1.39
   FMN + H+ + NADPH → Reduced FMN + NADP+  (cytosol)
   Genes: B140_RS0107840 or B140_RS0109185

43. Fe(III) reduction
   FADH2 + 2 Fe3+ → FAD + 2 Fe2+ + 2 H+  (cytosol)

44. Ferrochelatase, EC 4.99.1.1
   Fe2+ + Protoporphyrin → 2 H+ + Protoheme  (cytosol)
   Genes: B140_RS0108250

45. Sirohydrochlorin ferrochelatase, EC 4.99.1.4
   Fe2+ + Sirohydrochlorin → 3 H+ + Siroheme  (cytosol)
   Genes: cobA

46. GDP diphosphokinase, EC 2.7.6.5
   ATP + GDP → AMP + H+ + Guanosine 3',5'-bis(diphosphate)  (cytosol)

47. Guanosine-3',5'-bis(diphosphate) 3'-diphosphatase, EC 3.1.7.2
   H2O + Guanosine 3',5'-bis(diphosphate) → GDP + Diphosphate  (cytosol)
   Genes: WP_083912302.1

48. Glutathione oxidoreductase, EC 1.8.1.7
   Oxidized glutathione + H+ + NADPH ⇌ 2 Reduced glutathione + NADP+  (cytosol)
   Genes: mtr or B140_RS0101115

49. GTP cyclohydrolase I, EC 3.5.4.16
   GTP + H2O → 2-Amino-4-hydroxy-6-(erythro-1,2,3-trihydroxypropyl)dihydropteridine triphosphate + Formate + H+  (cytosol)
   Genes: folE

50. Dihydroneopterin triphosphate pyrophosphatase, EC 3.6.1.67
   2-Amino-4-hydroxy-6-(erythro-1,2,3-trihydroxypropyl)dihydropteridine triphosphate + H2O → Dihydroneopterin monophosphate + H+ + Diphosphate  (cytosol)
   Genes: WP_083912261.1

51. Dihydroneopterin monophosphate dephosphorylase, EC 3.6.1.-
   Dihydroneopterin monophosphate + H2O → Dihydroneopterin + Phosphate  (cytosol)
   Genes: phoA or WP_083912261.1

52. Dihydroneopterin aldolase reversible, EC 4.1.2.25
   Dihydroneopterin ⇌ 6-hydroxymethyl dihydropterin + Glycolaldehyde  (cytosol)
   Genes: folB

53. 6-hydroxymethyl-dihydropterin pyrophosphokinase, EC 2.7.6.3
   6-hydroxymethyl dihydropterin + ATP → 6-hydroxymethyl-dihydropterin pyrophosphate + AMP + H+  (cytosol)

54. GTP cyclohydrolase II (25drapp), EC 3.5.4.25
   GTP + 3 H2O → 2,5-Diamino-6-(ribosylamino)-4-(3H)-pyrimidinone 5'-phosphate + Formate + 2 H+ + Diphosphate  (cytosol)
   Genes: WP_083912219.1

55. Diaminohydroxyphosphoribosylaminopryrimidine deaminase (25drapp), EC 3.5.4.26
   2,5-Diamino-6-(ribosylamino)-4-(3H)-pyrimidinone 5'-phosphate + H+ + H2O → 5-Amino-6-(5'-phosphoribosylamino)uracil + Ammonium  (cytosol)
   Genes: ribD

56. 5-amino-6-(5-phosphoribosylamino)uracil reductase, EC 1.1.1.193
   5-Amino-6-(5'-phosphoribosylamino)uracil + H+ + NADPH → 5-Amino-6-(5'-phosphoribitylamino)uracil + NADP+  (cytosol)
   Genes: B140_RS11420

57. Pyrimidine phosphatase, EC 3.1.3.-
   5-Amino-6-(5'-phosphoribitylamino)uracil + H2O → 4-(1-D-Ribitylamino)-5-aminouracil + Phosphate  (cytosol)

58. GTP diphosphokinase, EC 2.7.6.5
   ATP + GTP → AMP + Guanosine 3'-diphosphate 5'-triphosphate + H+  (cytosol)
   Genes: B140_RS0101005 or B140_RS0107795

59. Guanosine 3'-diphosphate 5'-triphosphate 3'-diphosphatase, EC 3.1.7.2
   Guanosine 3'-diphosphate 5'-triphosphate + H2O → GTP + Diphosphate  (cytosol)
   Genes: WP_083912302.1

60. Hydroxymethylpyrimidine kinase (ATP), EC 2.7.1.49
   4-Amino-5-hydroxymethyl-2-methylpyrimidine + ATP → 4-Amino-2-methyl-5-phosphomethylpyrimidine + ADP + H+  (cytosol)
   Genes: B140_RS0108510

61. Phosphomethylpyrimidine kinase, EC 2.7.4.7
   4-Amino-2-methyl-5-phosphomethylpyrimidine + ATP → 2-Methyl-4-amino-5-hydroxymethylpyrimidine diphosphate + ADP  (cytosol)
   Genes: B140_RS0108510

62. 2-Methyl-4-amino-5-hydroxymethylpyrimidine diphosphatase
   2-Methyl-4-amino-5-hydroxymethylpyrimidine diphosphate + H2O → 4-Amino-2-methyl-5-phosphomethylpyrimidine + H+ + Phosphate  (cytosol)
   Genes: WP_018118134.1

63. Isochorismate synthase, EC 5.4.4.2
   Chorismate ⇌ Isochorismate  (cytosol)
   Genes: B140_RS12640 or WP_083912237.1

64. Isochorismatase, EC 3.3.2.1
   H2O + Isochorismate → 2,3-Dihydro-2,3-dihydroxybenzoate + Pyruvate  (cytosol)
   Genes: WP_083912329.1

65. 2,3-dihydro-2,3-dihydroxybenzoate dehydrogenase, EC 1.3.1.28
   2,3-Dihydro-2,3-dihydroxybenzoate + NAD+ ⇌ 2,3-Dihydroxybenzoate + H+ + NADH  (cytosol)
   Genes: B140_RS0110800

66. 2,3-dihydroxybenzoate adenylate synthase, EC 2.7.7.58
   2,3-Dihydroxybenzoate + ATP + H+ → (2,3-Dihydroxybenzoyl)adenylate + Diphosphate  (cytosol)
   Genes: B140_RS12645

67. Enterochelin synthase
   3 (2,3-Dihydroxybenzoyl)adenylate + 3 L-seryl-AMP → 6 AMP + Enterochelin + 6 H+  (cytosol)

68. 3-methyl-2-oxobutanoate hydroxymethyltransferase, EC 2.1.2.11
   3-Methyl-2-oxobutanoate + H2O + 5,10-Methylenetetrahydrofolate → 2-Dehydropantoate + 5,6,7,8-Tetrahydrofolate  (cytosol)
   Genes: panB

69. 2-dehydropantoate 2-reductase, EC 1.1.1.169
   2-Dehydropantoate + H+ + NADPH → NADP+ + (R)-Pantoate  (cytosol)

70. NAD diphosphatase, EC 3.6.1.9
   H2O + NAD+ → AMP + 2 H+ + NMN  (cytosol)
   Genes: ligA

71. NMN nucleosidase, EC 3.2.2.14
   H2O + NMN → H+ + Nicotinamide + Alpha-D-Ribose 5-phosphate  (cytosol)

72. Nicotinamidase, EC 3.5.1.19
   H2O + Nicotinamide → Nicotinate + Ammonium  (cytosol)
   Genes: B140_RS0110470

73. Nicotinic acid mononucleotide pyrophosphorylase, EC 6.3.4.21
   ATP + H2O + Nicotinate + 5-Phospho-alpha-D-ribose 1-diphosphate → ADP + Nicotinate D-ribonucleotide + Phosphate + Diphosphate  (cytosol)
   Genes: B140_RS0110660

74. NAD kinase, EC 2.7.1.23
   ATP + NAD+ → ADP + H+ + NADP+  (cytosol)
   Genes: B140_RS0108680

75. NAD synthase (nh3), EC 6.3.1.5
   ATP + Deamino-NAD+ + Ammonium → AMP + H+ + NAD+ + Diphosphate  (cytosol)
   Genes: nadE

76. (L-seryl)adenylate synthase
   ATP + H+ + L-Serine ⇌ Diphosphate + L-seryl-AMP  (cytosol)
   Genes: B140_RS11890 or B140_RS11895

77. Coproporphyrinogen oxidase (O2 required), EC 1.3.3.3
   Coproporphyrinogen III + 2 H+ + O2 → 2 CO2 + 2 H2O + Protoporphyrinogen IX  (cytosol)
   Genes: hemW

78. Protoporphyrinogen oxidase (aerobic), EC 1.3.3.4
   1.5 O2 + Protoporphyrinogen IX → 3 H2O + Protoporphyrin  (cytosol)
   Genes: prmC or B140_RS0110055

79. Glutamate-1-semialdehyde aminotransferase, EC 5.4.3.8
   L-Glutamate 1-semialdehyde ⇌ 5-Amino-4-oxopentanoate  (cytosol)
   Genes: WP_083912309.1

80. Porphobilinogen synthase, EC 4.2.1.24
   2 5-Amino-4-oxopentanoate → H+ + 2 H2O + Porphobilinogen  (cytosol)
   Genes: hemB

81. Hydroxymethylbilane synthase, EC 4.3.1.8
   H2O + 4 Porphobilinogen → Hydroxymethylbilane + 4 Ammonium  (cytosol)
   Genes: hemC

82. Uroporphyrinogen-III synthase, EC 4.2.1.75
   Hydroxymethylbilane → H2O + Uroporphyrinogen III  (cytosol)
   Genes: B140_RS0110025

83. Uroporphyrinogen methyltransferase, EC 2.1.1.107
   2 S-Adenosyl-L-methionine + Uroporphyrinogen III → 2 S-Adenosyl-L-homocysteine + Dihydrosirohydrochlorin + H+  (cytosol)
   Genes: cobA

84. Sirohydrochlorin dehydrogenase (NAD), EC 1.3.1.76
   Dihydrosirohydrochlorin + NAD+ → H+ + NADH + Sirohydrochlorin  (cytosol)
   Genes: cobA

85. SHCHD3
   Dihydrosirohydrochlorin + NAD+ → H+ + NADH + Sirohydrochlorin 2  (cytosol)
   Genes: cobA

86. Uroporphyrinogen decarboxylase (uroporphyrinogen III), EC 4.1.1.37
   4 H+ + Uroporphyrinogen III → 4 CO2 + Coproporphyrinogen III  (cytosol)
   Genes: WP_083912308.1

87. Glutamyl-tRNA reductase, EC 1.2.1.70
   L-Glutamyl-tRNA(Glu) + H+ + NADPH → L-Glutamate 1-semialdehyde + NADP+ + TRNA (Glu)  (cytosol)
   Genes: B140_RS12510

88. Glutamyl-tRNA synthetase, EC 6.1.1.24
   ATP + L-Glutamate + TRNA (Glu) → AMP + L-Glutamyl-tRNA(Glu) + Diphosphate  (cytosol)
   Genes: gluQRS

89. Hypothetical enyme, EC 3.1.3.74
   H2O + Pyridoxamine 5'-phosphate → Phosphate + Pyridoxamine  (cytosol)
   Genes: B140_RS0101585

90. Pyridoxamine kinase, EC 2.7.1.35
   ATP + Pyridoxamine → ADP + H+ + Pyridoxamine 5'-phosphate  (cytosol)

Subsystem: Cofactor and Prosthetic Group Biosynthesis